Phenylobacterium-zucineum (paromita98/RECONSTRUCTION-OF-GENOME-SCALE-METABOLIC-MODEL): PWY-8017-2
Organism: Phenylobacterium zucineum
18 reactions and 8 genes.

reaction | equation | compartment | EC | gene rule | PMID
L-Tryptophan:2-oxoglutarate aminotransferase | 2-Oxoglutarate + L-Tryptophan <=> L-Glutamate + Indolepyruvate | cytosol | 2.6.1.1, 2.6.1.57, 2.6.1.27 | NC_011144_1_2597668_2598834 | -
5-Hydroxy-L-tryptophan:2-oxoglutarate aminotransferase | 2-Oxoglutarate + 5-Hydroxy-L-tryptophan <=> L-Glutamate + 5-Hydroxyindolepyruvate | cytosol | 2.6.1.1, 2.6.1.57, 2.6.1.27 | NC_011144_1_2597668_2598834 | -
Indolelactate:NAD+ oxidoreductase | NAD + Indolelactate <=> H+ + NADH + Indolepyruvate | cytosol | 1.1.1.110, 1.1.1.222 | - | -
Phenyllactate:NAD+ oxidoreductase | NAD + PLCT <=> H+ + NADH + Phenylpyruvate | cytosol | 1.1.1.110, 1.1.1.222 | - | -
Phenyllactate:NADP+ oxidoreductase | NADP + PLCT <=> H+ + NADPH + Phenylpyruvate | cytosol | 1.1.1.110, 1.1.1.222 | - | -
4-hydroxyphenyllactate:NAD+ oxidoreductase | NAD + HPL <=> H+ + NADH + p-hydroxyphenylpyruvate | cytosol | 1.1.1.110, 1.1.1.222 | - | -
(R)-3-(4-hydroxyphenyl)lactate:NAD+ 2-oxidoreductase | NAD + (R)-3-(4-Hydroxyphenyl)lactate <=> H+ + NADH + p-hydroxyphenylpyruvate | cytosol | 1.1.1.110, 1.1.1.222 | - | -
4-Hydroxyphenyllactate:NADP+ oxidoreductase | NADP + HPL <=> H+ + NADPH + p-hydroxyphenylpyruvate | cytosol | 1.1.1.110, 1.1.1.222 | - | -
(R)-3-(4-hydroxyphenyl)lactate:NADP+ 2-oxidoreductase | NADP + (R)-3-(4-Hydroxyphenyl)lactate <=> H+ + NADPH + p-hydroxyphenylpyruvate | cytosol | 1.1.1.110, 1.1.1.222 | - | -
(E)-cinnamoyl-CoA:(R)-phenyllactate CoA-transferase | H+ + PLCT + Cinnamoyl-CoA => (E)-Cinnamate + (R)-Phenyllactyl-CoA | cytosol | 2.8.3.17 | - | -
3-(aryl)acrylate reductase | (E)-Cinnamate + ETF-Reduced => H+ + ETF-Oxidized + Phenylpropanoate | cytosol | 1.3.8.15 | NC_011144_1_1461261_1462418 or NC_011144_1_1885801_1884668 or NC_011144_1_2678655_2677492 or NC_011144_1_2740088_2738955 or NC_011144_1_2898429_2897341 or NC_011144_1_392344_391223 or NC_011144_1_984617_985741 | -
(R)-3-(aryl)lactoyl-CoA dehydratase | (R)-Phenyllactyl-CoA => H+ + H2O + Cinnamoyl-CoA | cytosol | 4.2.1.175 | - | -
(R)-3-(aryl)lactoyl-CoA dehydratase | (R)-3-(indol-3-yl)lactoyl-CoA => H2O + (E)-3-(indol-3-yl)acryloyl-CoA | cytosol | 4.2.1.175 | - | -
3-(aryl)acryloyl-CoA:(R)-3-(aryl)lactate CoA-transferase | Indolelactate + (E)-3-(indol-3-yl)acryloyl-CoA <=> (R)-3-(indol-3-yl)lactoyl-CoA + (2E)-3-(1H-indol-3-yl)prop-2-enoate | cytosol | 2.8.3.17 | - | -
3-(aryl)acrylate reductase | ETF-Reduced + (2E)-3-(1H-indol-3-yl)prop-2-enoate => H+ + ETF-Oxidized + 3-(1H-indol-3-yl)propanoate | cytosol | 1.3.8.15 | NC_011144_1_1461261_1462418 or NC_011144_1_1885801_1884668 or NC_011144_1_2678655_2677492 or NC_011144_1_2740088_2738955 or NC_011144_1_2898429_2897341 or NC_011144_1_392344_391223 or NC_011144_1_984617_985741 | -
(R)-3-(aryl)lactoyl-CoA dehydratase | (2R)-2-hydroxy-3-(4-hydroxyphenyl)propanoyl-CoA => H2O + 4-Coumaroyl-CoA | cytosol | 4.2.1.175 | - | -
3-(aryl)acryloyl-CoA:(R)-3-(aryl)lactate CoA-transferase | 4-Coumaroyl-CoA + (R)-3-(4-Hydroxyphenyl)lactate <=> 4-Coumarate + (2R)-2-hydroxy-3-(4-hydroxyphenyl)propanoyl-CoA | cytosol | 2.8.3.17 | - | -
3-(aryl)acrylate reductase | 4-Coumarate + ETF-Reduced => H+ + ETF-Oxidized + Phloretate | cytosol | 1.3.8.15 | NC_011144_1_1461261_1462418 or NC_011144_1_1885801_1884668 or NC_011144_1_2678655_2677492 or NC_011144_1_2740088_2738955 or NC_011144_1_2898429_2897341 or NC_011144_1_392344_391223 or NC_011144_1_984617_985741 | -